Citric acid cycle in Enterococcus faecalis T2
Subsystem of AGORA2 Enterococcus faecalis T2, a genome-scale metabolic model of Enterococcus faecalis T2, version 2.01. It holds 5 reactions and 8 genes.

1. Citrate Lyase, EC 4.1.3.6
   Citrate => Acetate + Oxaloacetate  (cytosol)
   Genes: EFBG_RS13935 or EFBG_RS13930 or EFBG_RS13940

2. Malate Dehydrogenase, EC 1.1.1.299, 1.1.1.37
   L-malate + NAD+ <=> H+ + NADH + Oxaloacetate  (cytosol)
   Genes: 565637.4.1192_38.peg or 565637.4.150_38.peg

3. ITP oxaloacetate carboxy lyase adding ITP phosphoenolpyruvate forming, irreversible
   ITP(3-) + Oxaloacetate => CO2 + IDP(3-) + Phosphoenolpyruvate  (cytosol)
   Genes: WP_002359573.1 or EFBG_RS16335

4. fumarate reductase, EC 1.3.99.1
   Fumarate + Ubiquinol-8 => Ubiquinone-8 + Succinate  (cytosol)

5. succinate dehydrogenase, EC 1.3.5.2
   FAD + Succinate <=> FADH2 + Fumarate  (cytosol)
   Genes: EFBG_RS16810